The Consensus Genome-Scale Metabolic Model of Yeast (hongzhonglu/digital_cell_course): Glutathione metabolism
Organism: Saccharomyces cerevisiae S288C
6 reactions and 14 genes.

1. hydrogen peroxide reductase (thioredoxin) (r_0552), EC 1.11.1.15
   H+ + hydrogen peroxide + TRX1 → 2 H2O + TRX1 disulphide  (peroxisome)
   Genes: (TRX2 and AHP1) or (TRX1 and AHP1)
   Evidence: PMID 14640681
   Note: MetaNetX ID curated (PR #220) | model.S(608,437) curated (PR #222)

2. thioredoxin reductase (NADPH) (r_1038), EC 1.8.1.9
   NADPH + TRX1 disulphide → NADP(+) + TRX1  (cytoplasm)
   Genes: (TRR1 and TRX2) or (TRR1 and TRX1) or TRR1
   Note: alternative MetaNetX ID MNXR137353 (PR #220) | model.S(601,796) curated (PR #222)

3. L-cysteinylglycine dipeptidase (r_4214), EC 3.4.13.-
   H2O + L-cysteinylglycine ⇌ L-cysteine + L-glycine  (cytoplasm)
   Genes: DUG1
   Note: added after new annotation (PR #142)

4. Cys-Gly metallodipeptidase DUG1 (EC 3.4.13.-) (Deficient in utilization of glutathione protein 1) (GSH degradosomal complex subunit DUG1) (r_4215)
   H2O + R-S-Cysteinylglycine ⇌ L-glycine + S-Substituted L-cysteine  (cytoplasm)
   Genes: DUG1
   Note: added after new annotation (PR #142)

5. glutathione oxidoreductase (r_0481), EC 1.8.1.7
   glutathione disulfide + H+ + NADPH → 2 glutathione + NADP(+)  (cytoplasm)
   Genes: (GRX1 and GLR1) or (GRX3 and GLR1) or (GRX2 and GLR1) or (GRX4 and GLR1)

6. glutathione peridoxase (r_0483), EC 1.11.1.15, 1.11.1.9
   2 glutathione + hydrogen peroxide → glutathione disulfide + 2 H2O  (cytoplasm)
   Genes: URE2 or GPX2 or GRX1 or GRX2 or HYR1 or GPX1
   Note: rxnDirection curated (PR #227)

Genes: GRX1, GLR1, GRX3, GRX2, GRX4, URE2, GPX2, HYR1, GPX1, TRX2, AHP1, TRX1, TRR1, DUG1